A KEGG organism pathway
Organism: Hyphococcus flavus (Prokaryotes > Bacteria > Alphaproteobacteria > Hyphococcus) (part 1 of 2)
Genes are placed on KEGG's reference pathway by orthology. The organism may not use every step.

## Reaction sequence 1
(1) Pyruvate <=> (S)-2-Acetolactate. (S)-2-Acetolactate + CO2 <=> 2 Pyruvate (R00226, EC 2.2.1.6). Catalysed by acetolactate synthase I/II/III large subunit: PUV54_12910; acetolactate synthase I/III small subunit: ilvN (PUV54_12915).
(2) (S)-2-Acetolactate <=> 3-Hydroxy-3-methyl-2-oxobutanoic acid (R05071, EC 1.1.1.86). Catalysed by ketol-acid reductoisomerase: ilvC (PUV54_12905).
(3) 3-Hydroxy-3-methyl-2-oxobutanoic acid <=> (R)-2,3-Dihydroxy-3-methylbutanoate. (R)-2,3-Dihydroxy-3-methylbutanoate + NADP+ <=> 3-Hydroxy-3-methyl-2-oxobutanoic acid + NADPH + H+ (R04440, EC 1.1.1.86). Catalysed by ketol-acid reductoisomerase: ilvC.
* Alternative to steps 2-3: (S)-2-Acetolactate => (R)-2,3-Dihydroxy-3-methylbutanoate. (R)-2,3-Dihydroxy-3-methylbutanoate + NADP+ <=> (S)-2-Acetolactate + NADPH + H+ (R04439, EC 1.1.1.86). Catalysed by ketol-acid reductoisomerase: ilvC.
(4) (R)-2,3-Dihydroxy-3-methylbutanoate <=> 3-Methyl-2-oxobutanoic acid. (R)-2,3-Dihydroxy-3-methylbutanoate <=> 3-Methyl-2-oxobutanoic acid + H2O (R04441, EC 4.2.1.9). Catalysed by dihydroxy-acid dehydratase: ilvD (PUV54_12900).
(5) 3-Methyl-2-oxobutanoic acid <=> L-Valine. L-Valine + 2-Oxoglutarate <=> 3-Methyl-2-oxobutanoic acid + L-Glutamate (R01214, EC 2.6.1.42). Catalysed by branched-chain amino acid aminotransferase: PUV54_14305.
(6) New starting compound: 2-Oxobutanoate <=> (S)-2-Aceto-2-hydroxybutanoate. Pyruvate + 2-Oxobutanoate <=> (S)-2-Aceto-2-hydroxybutanoate + CO2 (R08648, EC 2.2.1.6). Catalysed by acetolactate synthase I/II/III large subunit: PUV54_12910; acetolactate synthase I/III small subunit: ilvN.
(7) (S)-2-Aceto-2-hydroxybutanoate <=> (R)-3-Hydroxy-3-methyl-2-oxopentanoate (R05069, EC 1.1.1.86). Catalysed by ketol-acid reductoisomerase: ilvC.
(8) (R)-3-Hydroxy-3-methyl-2-oxopentanoate <=> (R)-2,3-Dihydroxy-3-methylpentanoate. (R)-2,3-Dihydroxy-3-methylpentanoate + NADP+ <=> (R)-3-Hydroxy-3-methyl-2-oxopentanoate + NADPH + H+ (R05068, EC 1.1.1.86). Catalysed by ketol-acid reductoisomerase: ilvC.
(9) (R)-2,3-Dihydroxy-3-methylpentanoate <=> (S)-3-Methyl-2-oxopentanoic acid. (R)-2,3-Dihydroxy-3-methylpentanoate <=> (S)-3-Methyl-2-oxopentanoic acid + H2O (R05070, EC 4.2.1.9). Catalysed by dihydroxy-acid dehydratase: ilvD.
(10) (S)-3-Methyl-2-oxopentanoic acid <=> L-Isoleucine. L-Isoleucine + 2-Oxoglutarate <=> (S)-3-Methyl-2-oxopentanoic acid + L-Glutamate (R02199, EC 2.6.1.42). Catalysed by branched-chain amino acid aminotransferase: PUV54_14305.

## Reaction sequence 2
(1) Phosphoenolpyruvate + D-Erythrose 4-phosphate <=> 2-Dehydro-3-deoxy-D-arabino-heptonate 7-phosphate. Phosphoenolpyruvate + D-Erythrose 4-phosphate + H2O <=> 2-Dehydro-3-deoxy-D-arabino-heptonate 7-phosphate + Orthophosphate (R01826, EC 2.5.1.54). Catalysed by 3-deoxy-7-phosphoheptulonate synthase: PUV54_02805.
(2) 2-Dehydro-3-deoxy-D-arabino-heptonate 7-phosphate <=> 3-Dehydroquinate. 2-Dehydro-3-deoxy-D-arabino-heptonate 7-phosphate <=> 3-Dehydroquinate + Orthophosphate (R03083, EC 4.2.3.4). Catalysed by 3-dehydroquinate synthase: aroB (PUV54_00825).
(3) 3-Dehydroquinate <=> 3-Dehydroshikimate. 3-Dehydroquinate <=> 3-Dehydroshikimate + H2O (R03084, EC 4.2.1.10). Catalysed by 3-dehydroquinate dehydratase II: aroQ (PUV54_02300).
(4) 3-Dehydroshikimate <=> Shikimate. Shikimate + NADP+ <=> 3-Dehydroshikimate + NADPH + H+ (R02413, EC 1.1.1.25). Catalysed by shikimate dehydrogenase: PUV54_06030.
(5) Shikimate <=> Shikimate 3-phosphate. ATP + Shikimate <=> ADP + Shikimate 3-phosphate (R02412, EC 2.7.1.71). Catalysed by shikimate kinase: PUV54_00820.
(6) Shikimate 3-phosphate <=> 5-O-(1-Carboxyvinyl)-3-phosphoshikimate. Phosphoenolpyruvate + Shikimate 3-phosphate <=> Orthophosphate + 5-O-(1-Carboxyvinyl)-3-phosphoshikimate (R03460, EC 2.5.1.19). Catalysed by 3-phosphoshikimate 1-carboxyvinyltransferase: aroA (PUV54_08505).
(7) 5-O-(1-Carboxyvinyl)-3-phosphoshikimate <=> Chorismate. 5-O-(1-Carboxyvinyl)-3-phosphoshikimate <=> Chorismate + Orthophosphate (R01714, EC 4.2.3.5). Catalysed by chorismate synthase: aroC (PUV54_09580).

## Reaction sequence 3
(1) Chorismate <=> Anthranilate. Chorismate + Ammonia <=> Anthranilate + Pyruvate + H2O (R00985, EC 4.1.3.27). Catalysed by anthranilate synthase component I: trpE (PUV54_14130); anthranilate synthase component II: PUV54_08250, PUV54_14145. Alternatively: Chorismate + L-Glutamine <=> Anthranilate + Pyruvate + L-Glutamate (R00986, EC 4.1.3.27). Catalysed by anthranilate synthase component I: trpE; anthranilate synthase component II: PUV54_08250, PUV54_14145.
(2) Anthranilate <=> N-(5-Phospho-D-ribosyl)anthranilate. N-(5-Phospho-D-ribosyl)anthranilate + Diphosphate <=> Anthranilate + 5-Phospho-alpha-D-ribose 1-diphosphate (R01073, EC 2.4.2.18). Catalysed by anthranilate phosphoribosyltransferase: trpD (PUV54_14150).
(3) N-(5-Phospho-D-ribosyl)anthranilate <=> 1-(2-Carboxyphenylamino)-1-deoxy-D-ribulose 5-phosphate (R03509, EC 5.3.1.24). Catalysed by phosphoribosylanthranilate isomerase: PUV54_06870.
(4) 1-(2-Carboxyphenylamino)-1-deoxy-D-ribulose 5-phosphate <=> Indoleglycerol phosphate. 1-(2-Carboxyphenylamino)-1-deoxy-D-ribulose 5-phosphate <=> Indoleglycerol phosphate + CO2 + H2O (R03508, EC 4.1.1.48). Catalysed by indole-3-glycerol phosphate synthase: trpC (PUV54_14155).
(5) Indoleglycerol phosphate <=> L-Tryptophan. L-Serine + Indoleglycerol phosphate <=> L-Tryptophan + D-Glyceraldehyde 3-phosphate + H2O (R02722, EC 4.2.1.20). Catalysed by tryptophan synthase alpha chain: trpA (PUV54_05155); tryptophan synthase beta chain: trpB (PUV54_06880).

## Reaction sequence 4
(1) Acetyl-CoA + Oxaloacetate <=> Citrate. Citrate + CoA <=> Acetyl-CoA + H2O + Oxaloacetate (R00351, EC 2.3.3.1). Catalysed by citrate synthase: PUV54_12675, gltA (PUV54_14175).
(2) Citrate <=> cis-Aconitate. Citrate <=> cis-Aconitate + H2O (R01325, EC 4.2.1.3). Catalysed by aconitate hydratase: acnA (PUV54_08640).
(3) cis-Aconitate <=> Isocitrate. Isocitrate <=> cis-Aconitate + H2O (R01900, EC 4.2.1.3). Catalysed by aconitate hydratase: acnA.
(4) Isocitrate <=> Glyoxylate. Isocitrate <=> Succinate + Glyoxylate (R00479, EC 4.1.3.1). Catalysed by isocitrate/methylisocitrate lyase: PUV54_05285.
(5) Acetyl-CoA + Glyoxylate <=> (S)-Malate. (S)-Malate + CoA <=> Acetyl-CoA + H2O + Glyoxylate (R00472, EC 2.3.3.9). Catalysed by malate synthase: PUV54_00875.
(6) (S)-Malate <=> Oxaloacetate. (S)-Malate + NAD+ <=> Oxaloacetate + NADH + H+ (R00342, EC 1.1.1.37). Catalysed by malate dehydrogenase: mdh (PUV54_07210).

## Reaction sequence 5 (genes listed for only part of it)
(1) Geranylgeranyl diphosphate <=> Prephytoene diphosphate. 2 Geranylgeranyl diphosphate <=> Diphosphate + Prephytoene diphosphate (R02065, EC 2.5.1.32). Catalysed by 15-cis-phytoene synthase: PUV54_02600, PUV54_16180.
(2) Prephytoene diphosphate <=> 15-cis-Phytoene. Prephytoene diphosphate <=> Diphosphate + 15-cis-Phytoene (R04218, EC 2.5.1.32). Catalysed by 15-cis-phytoene synthase: PUV54_02600, PUV54_16180.
(3) 15-cis-Phytoene <=> 15,9'-dicis-Phytofluene. Reaction R09653. No gene is listed for this step.
(4) 15,9'-dicis-Phytofluene <=> 9,15,9'-tricis-zeta-Carotene. Reaction R09654. No gene is listed for this step.
(5) 9,15,9'-tricis-zeta-Carotene <=> 9,9'-dicis-zeta-Carotene. Reaction R09655. No gene is listed for this step.
(6) 9,9'-dicis-zeta-Carotene <=> 7,9,9'-tricis-Neurosporene. Reaction R09656. No gene is listed for this step.
(7) 7,9,9'-tricis-Neurosporene <=> 7,9,7',9'-tetracis-Lycopene. Reaction R09658. No gene is listed for this step.
(8) 7,9,7',9'-tetracis-Lycopene <=> Lycopene. Reaction R07512. No gene is listed for this step.
(9) From the product of step 2: 15-cis-Phytoene <=> all-trans-Phytofluene. 15-cis-Phytoene + Acceptor <=> all-trans-Phytofluene + Reduced acceptor (R09692, EC 1.3.99.28, 1.3.99.29, 1.3.99.31). Catalysed by phytoene desaturase: PUV54_16185.
(10) all-trans-Phytofluene <=> all-trans-zeta-Carotene. all-trans-Phytofluene + Acceptor <=> all-trans-zeta-Carotene + Reduced acceptor (R04787, EC 1.3.99.28, 1.3.99.29, 1.3.99.31). Catalysed by phytoene desaturase: PUV54_16185.
(11) all-trans-zeta-Carotene <=> all-trans-Neurosporene. all-trans-zeta-Carotene + Reduced acceptor + Oxygen <=> all-trans-Neurosporene + 2 H2O + Acceptor (R04798, EC 1.3.99.26, 1.3.99.28, 1.3.99.31). Catalysed by phytoene desaturase: PUV54_16185.
(12) all-trans-Neurosporene <=> Lycopene. all-trans-Neurosporene + Reduced acceptor + Oxygen <=> Lycopene + Acceptor + 2 H2O (R04800, EC 1.3.99.26, 1.3.99.31). Catalysed by phytoene desaturase: PUV54_16185.

## Reaction sequence 6
(1) 3-Methyl-2-oxobutanoic acid + Acetyl-CoA <=> alpha-Isopropylmalate. alpha-Isopropylmalate + CoA <=> Acetyl-CoA + 3-Methyl-2-oxobutanoic acid + H2O (R01213, EC 2.3.3.13). Catalysed by 2-isopropylmalate synthase: PUV54_12920.
(2) alpha-Isopropylmalate <=> (2R,3S)-3-Isopropylmalate. alpha-Isopropylmalate <=> 2-Isopropylmaleate + H2O (R03968, EC 4.2.1.33). Catalysed by 3-isopropylmalate/(R)-2-methylmalate dehydratase large subunit: leuC (PUV54_12925); 3-isopropylmalate/(R)-2-methylmalate dehydratase small subunit: leuD (PUV54_12930). Then: (2R,3S)-3-Isopropylmalate <=> 2-Isopropylmaleate + H2O (R04001, EC 4.2.1.33). Catalysed by 3-isopropylmalate/(R)-2-methylmalate dehydratase large subunit: leuC; 3-isopropylmalate/(R)-2-methylmalate dehydratase small subunit: leuD.
(3) (2R,3S)-3-Isopropylmalate => 4-Methyl-2-oxopentanoate. (2R,3S)-3-Isopropylmalate + NAD+ <=> (2S)-2-Isopropyl-3-oxosuccinate + NADH + H+ (R04426, EC 1.1.1.85). Catalysed by 3-isopropylmalate dehydrogenase: leuB (PUV54_12935). Then: 4-Methyl-2-oxopentanoate + CO2 <=> (2S)-2-Isopropyl-3-oxosuccinate (R01652). Non-enzymatic.

## Reaction sequence 7
(1) D-Glucose 1-phosphate <=> dTDP-glucose. dTTP + D-Glucose 1-phosphate <=> Diphosphate + dTDP-glucose (R02328, EC 2.7.7.24). Catalysed by glucose-1-phosphate thymidylyltransferase: rfbA (PUV54_03980).
(2) dTDP-glucose <=> dTDP-4-oxo-6-deoxy-D-glucose. dTDP-glucose <=> dTDP-4-oxo-6-deoxy-D-glucose + H2O (R06513, EC 4.2.1.46). Catalysed by dTDP-glucose 4,6-dehydratase: rfbB (PUV54_03970).
(3) dTDP-4-oxo-6-deoxy-D-glucose <=> dTDP-4-dehydro-beta-L-rhamnose (R06514, EC 5.1.3.13). Catalysed by dTDP-4-dehydrorhamnose 3,5-epimerase: rfbC (PUV54_04540).
(4) dTDP-4-dehydro-beta-L-rhamnose <=> dTDP-L-rhamnose. dTDP-L-rhamnose + NADP+ <=> dTDP-4-dehydro-beta-L-rhamnose + NADPH + H+ (R02777, EC 1.1.1.133). Catalysed by dTDP-4-dehydrorhamnose reductase: rfbD (PUV54_03975).

## Reaction sequence 8
(1) Lycopene <=> gamma-Carotene (R05341, EC 5.5.1.19). Catalysed by lycopene beta-cyclase: crtY (PUV54_16190).
(2) gamma-Carotene <=> beta-Carotene (R03824, EC 5.5.1.19). Catalysed by lycopene beta-cyclase: crtY.
(3) beta-Carotene <=> beta-Cryptoxanthin. beta-Carotene + 2 Reduced ferredoxin + H+ + Oxygen <=> beta-Cryptoxanthin + 2 Oxidized ferredoxin + H2O (R07558, EC 1.14.15.24, 1.14.13.-). Catalysed by beta-carotene hydroxylase: PUV54_05885; beta-carotene 3-hydroxylase: PUV54_16175.
(4) beta-Cryptoxanthin <=> Zeaxanthin. beta-Cryptoxanthin + 2 Reduced ferredoxin + H+ + Oxygen <=> Zeaxanthin + 2 Oxidized ferredoxin + H2O (R07559, EC 1.14.15.24, 1.14.13.-). Catalysed by beta-carotene hydroxylase: PUV54_05885; beta-carotene 3-hydroxylase: PUV54_16175.

## Reaction sequence 9
(1) L-Serine <=> O-Acetyl-L-serine. L-Serine + Acetyl-CoA <=> O-Acetyl-L-serine + CoA (R00586, EC 2.3.1.30). Catalysed by serine O-acetyltransferase: cysE (PUV54_09825).
(2) O-Acetyl-L-serine + Hydrogen sulfide <=> L-Cysteine. O-Acetyl-L-serine + Hydrogen sulfide <=> L-Cysteine + Acetate (R00897, EC 2.5.1.47). Catalysed by cysteine synthase: PUV54_14315, cysK (PUV54_15650).

## Reaction sequence 10 (genes listed for only part of it)
(1) 5-Phospho-alpha-D-ribose 1-diphosphate <=> 1-(5-Phospho-D-ribosyl)-ATP. 1-(5-Phospho-D-ribosyl)-ATP + Diphosphate <=> ATP + 5-Phospho-alpha-D-ribose 1-diphosphate (R01071, EC 2.4.2.17). Catalysed by ATP phosphoribosyltransferase: hisG (PUV54_14810).
(2) 1-(5-Phospho-D-ribosyl)-ATP <=> Phosphoribosyl-AMP. 1-(5-Phospho-D-ribosyl)-ATP + H2O <=> Phosphoribosyl-AMP + Diphosphate (R04035, EC 3.6.1.31). Catalysed by phosphoribosyl-ATP pyrophosphohydrolase: PUV54_06350.
(3) Phosphoribosyl-AMP <=> 5-(5-Phospho-D-ribosylaminoformimino)-1-(5-phosphoribosyl)-imidazole-4-carboxamide. Phosphoribosyl-AMP + H2O <=> 5-(5-Phospho-D-ribosylaminoformimino)-1-(5-phosphoribosyl)-imidazole-4-carboxamide (R04037, EC 3.5.4.19). Catalysed by phosphoribosyl-AMP cyclohydrolase: hisI (PUV54_08145).
(4) 5-(5-Phospho-D-ribosylaminoformimino)-1-(5-phosphoribosyl)-imidazole-4-carboxamide <=> N-(5'-Phospho-D-1'-ribulosylformimino)-5-amino-1-(5''-phospho-D-ribosyl)-4-imidazolecarboxamide (R04640, EC 5.3.1.16). Catalysed by phosphoribosylformimino-5-aminoimidazole carboxamide ribotide isomerase: hisA (PUV54_06335).
(5) N-(5'-Phospho-D-1'-ribulosylformimino)-5-amino-1-(5''-phospho-D-ribosyl)-4-imidazolecarboxamide <=> D-erythro-1-(Imidazol-4-yl)glycerol 3-phosphate. N-(5'-Phospho-D-1'-ribulosylformimino)-5-amino-1-(5''-phospho-D-ribosyl)-4-imidazolecarboxamide + L-Glutamine <=> D-erythro-1-(Imidazol-4-yl)glycerol 3-phosphate + 1-(5'-Phosphoribosyl)-5-amino-4-imidazolecarboxamide + L-Glutamate (R04558, EC 4.3.2.10). Catalysed by imidazole glycerol-phosphate synthase subunit HisF: hisF (PUV54_06345); imidazole glycerol-phosphate synthase subunit HisH: hisH (PUV54_06330).
(6) D-erythro-1-(Imidazol-4-yl)glycerol 3-phosphate <=> 3-(Imidazol-4-yl)-2-oxopropyl phosphate. D-erythro-1-(Imidazol-4-yl)glycerol 3-phosphate <=> 3-(Imidazol-4-yl)-2-oxopropyl phosphate + H2O (R03457, EC 4.2.1.19). Catalysed by imidazoleglycerol-phosphate dehydratase: hisB (PUV54_06305).
(7) 3-(Imidazol-4-yl)-2-oxopropyl phosphate <=> L-Histidinol phosphate. L-Histidinol phosphate + 2-Oxoglutarate <=> 3-(Imidazol-4-yl)-2-oxopropyl phosphate + L-Glutamate (R03243, EC 2.6.1.9). Catalysed by histidinol-phosphate aminotransferase: PUV54_03835, hisC (PUV54_08065).
(8) L-Histidinol phosphate <=> L-Histidinol. Reaction R03013. No gene is listed for this step.
(9) L-Histidinol <=> L-Histidinal. L-Histidinol + NAD+ <=> L-Histidinal + NADH + H+ (R03012, EC 1.1.1.23). Catalysed by histidinol dehydrogenase: hisD (PUV54_14785).
(10) L-Histidinal <=> L-Histidine. L-Histidinal + H2O + NAD+ <=> L-Histidine + NADH + H+ (R01163, EC 1.1.1.23). Catalysed by histidinol dehydrogenase: hisD.

## Reaction sequence 11 (genes listed for only part of it)
(1) D-Glyceraldehyde 3-phosphate + Pyruvate <=> 1-Deoxy-D-xylulose 5-phosphate. Pyruvate + D-Glyceraldehyde 3-phosphate <=> 1-Deoxy-D-xylulose 5-phosphate + CO2 (R05636, EC 2.2.1.7). Catalysed by 1-deoxy-D-xylulose-5-phosphate synthase: dxs (PUV54_09555).
(2) 1-Deoxy-D-xylulose 5-phosphate <=> 2-C-Methyl-D-erythritol 4-phosphate. 2-C-Methyl-D-erythritol 4-phosphate + NADP+ <=> 1-Deoxy-D-xylulose 5-phosphate + NADPH + H+ (R05688, EC 1.1.1.267). Catalysed by 1-deoxy-D-xylulose-5-phosphate reductoisomerase: PUV54_13850.
(3) 2-C-Methyl-D-erythritol 4-phosphate <=> 4-(Cytidine 5'-diphospho)-2-C-methyl-D-erythritol. 2-C-Methyl-D-erythritol 4-phosphate + CTP <=> 4-(Cytidine 5'-diphospho)-2-C-methyl-D-erythritol + Diphosphate (R05633, EC 2.7.7.60). Catalysed by 2-C-methyl-D-erythritol 4-phosphate cytidylyltransferase / 2-C-methyl-D-erythritol 2,4-cyclodiphosphate synthase: PUV54_12555.
(4) 4-(Cytidine 5'-diphospho)-2-C-methyl-D-erythritol <=> 2-Phospho-4-(cytidine 5'-diphospho)-2-C-methyl-D-erythritol. 4-(Cytidine 5'-diphospho)-2-C-methyl-D-erythritol + ATP <=> 2-Phospho-4-(cytidine 5'-diphospho)-2-C-methyl-D-erythritol + ADP (R05634, EC 2.7.1.148). Catalysed by 4-diphosphocytidyl-2-C-methyl-D-erythritol kinase: PUV54_08370.
(5) 2-Phospho-4-(cytidine 5'-diphospho)-2-C-methyl-D-erythritol <=> 2-C-Methyl-D-erythritol 2,4-cyclodiphosphate. 2-Phospho-4-(cytidine 5'-diphospho)-2-C-methyl-D-erythritol <=> 2-C-Methyl-D-erythritol 2,4-cyclodiphosphate + CMP (R05637, EC 4.6.1.12). Catalysed by 2-C-methyl-D-erythritol 4-phosphate cytidylyltransferase / 2-C-methyl-D-erythritol 2,4-cyclodiphosphate synthase: PUV54_12555.
(6) 2-C-Methyl-D-erythritol 2,4-cyclodiphosphate <=> 1-Hydroxy-2-methyl-2-butenyl 4-diphosphate. 2-C-Methyl-D-erythritol 2,4-cyclodiphosphate + 2 Reduced ferredoxin <=> 1-Hydroxy-2-methyl-2-butenyl 4-diphosphate + H2O + 2 Oxidized ferredoxin (R08689, EC 1.17.7.1). Catalysed by (E)-4-hydroxy-3-methylbut-2-enyl-diphosphate synthase: ispG (PUV54_11110). Alternatively: 1-Hydroxy-2-methyl-2-butenyl 4-diphosphate + H2O + Oxidized flavodoxin <=> 2-C-Methyl-D-erythritol 2,4-cyclodiphosphate + Reduced flavodoxin (R10859, EC 1.17.7.3). Catalysed by (E)-4-hydroxy-3-methylbut-2-enyl-diphosphate synthase: ispG.
(7) 1-Hydroxy-2-methyl-2-butenyl 4-diphosphate <=> Isopentenyl diphosphate. 1-Hydroxy-2-methyl-2-butenyl 4-diphosphate + 2 Reduced ferredoxin + 2 H+ <=> Isopentenyl diphosphate + 2 Oxidized ferredoxin + H2O (R05884, EC 1.17.7.4). Catalysed by 4-hydroxy-3-methylbut-2-en-1-yl diphosphate reductase: ispH (PUV54_13205), ispH (PUV54_15785).
(8) Isopentenyl diphosphate <=> Dimethylallyl diphosphate. Reaction R01123. No gene is listed for this step.

## Reaction sequence 12 (genes listed for only part of it)
(1) L-Aspartate <=> 4-Phospho-L-aspartate. ATP + L-Aspartate <=> ADP + 4-Phospho-L-aspartate (R00480, EC 2.7.2.4). Catalysed by aspartate kinase: PUV54_09910, PUV54_11095.
(2) 4-Phospho-L-aspartate <=> L-Aspartate 4-semialdehyde. L-Aspartate 4-semialdehyde + Orthophosphate + NADP+ <=> 4-Phospho-L-aspartate + NADPH + H+ (R02291, EC 1.2.1.11). Catalysed by aspartate-semialdehyde dehydrogenase: PUV54_04465.
(3) L-Aspartate 4-semialdehyde <=> (2S,4S)-4-Hydroxy-2,3,4,5-tetrahydrodipicolinate. L-Aspartate 4-semialdehyde + Pyruvate <=> (2S,4S)-4-Hydroxy-2,3,4,5-tetrahydrodipicolinate + H2O (R10147, EC 4.3.3.7). Catalysed by 4-hydroxy-tetrahydrodipicolinate synthase: dapA (PUV54_11195).
(4) (2S,4S)-4-Hydroxy-2,3,4,5-tetrahydrodipicolinate <=> 2,3,4,5-Tetrahydrodipicolinate. 2,3,4,5-Tetrahydrodipicolinate + NAD+ + H2O <=> (2S,4S)-4-Hydroxy-2,3,4,5-tetrahydrodipicolinate + NADH + H+ (R04198, EC 1.17.1.8). Catalysed by 4-hydroxy-tetrahydrodipicolinate reductase: dapB (PUV54_05925). Alternatively: 2,3,4,5-Tetrahydrodipicolinate + NADP+ + H2O <=> (2S,4S)-4-Hydroxy-2,3,4,5-tetrahydrodipicolinate + NADPH + H+ (R04199, EC 1.17.1.8). Catalysed by 4-hydroxy-tetrahydrodipicolinate reductase: dapB.
(5) 2,3,4,5-Tetrahydrodipicolinate <=> LL-2,6-Diaminoheptanedioate. Reaction R07613. No gene is listed for this step.
(6) LL-2,6-Diaminoheptanedioate <=> meso-2,6-Diaminoheptanedioate (R02735, EC 5.1.1.7). Catalysed by diaminopimelate epimerase: dapF (PUV54_08625).
(7) meso-2,6-Diaminoheptanedioate <=> L-Lysine. meso-2,6-Diaminoheptanedioate <=> L-Lysine + CO2 (R00451, EC 4.1.1.20). Catalysed by diaminopimelate decarboxylase: lysA (PUV54_07630), lysA (PUV54_09050).

## Reaction sequence 13 (genes listed for only part of it)
(1) Chorismate <=> 4-Hydroxybenzoate. Reaction R01302. No gene is listed for this step.
(2) 4-Hydroxybenzoate + all-trans-Polyprenyl diphosphate <=> 4-Hydroxy-3-polyprenylbenzoate. all-trans-Polyprenyl diphosphate + 4-Hydroxybenzoate <=> 4-Hydroxy-3-polyprenylbenzoate + Diphosphate (R05000, EC 2.5.1.39). Catalysed by 4-hydroxybenzoate polyprenyltransferase: ubiA (PUV54_04780).
(3) 4-Hydroxy-3-polyprenylbenzoate <=> 2-Polyprenylphenol. 2-Polyprenylphenol + CO2 <=> 4-Hydroxy-3-polyprenylbenzoate (R04985, EC 4.1.1.98). Catalysed by 4-hydroxy-3-polyprenylbenzoate decarboxylase: PUV54_09795; flavin prenyltransferase: PUV54_15900.
(4) 2-Polyprenylphenol <=> 2-Polyprenyl-6-hydroxyphenol. Reaction R08768. No gene is listed for this step.
(5) 2-Polyprenyl-6-hydroxyphenol <=> 2-Polyprenyl-6-methoxyphenol. 2-Polyprenyl-6-hydroxyphenol + S-Adenosyl-L-methionine <=> 2-Polyprenyl-6-methoxyphenol + S-Adenosyl-L-homocysteine (R08769, EC 2.1.1.222). Catalysed by 2-polyprenyl-6-hydroxyphenyl methylase / 3-demethylubiquinone-9 3-methyltransferase: ubiG (PUV54_11090).
(6) 2-Polyprenyl-6-methoxyphenol <=> 2-Methoxy-6-all-trans-polyprenyl-1,4-benzoquinol. 2-Polyprenyl-6-methoxyphenol + Oxygen <=> 2-Methoxy-6-all-trans-polyprenyl-1,4-benzoquinol + H2O (R12658, EC 1.14.13.-). Catalysed by 2-octaprenyl-6-methoxyphenol hydroxylase: PUV54_05910.
(7) 2-Methoxy-6-all-trans-polyprenyl-1,4-benzoquinol <=> 5-Methoxy-2-methyl-3-(all-trans-polyprenyl)benzene-1,4-diol. S-Adenosyl-L-methionine + 2-Methoxy-6-all-trans-polyprenyl-1,4-benzoquinol <=> S-Adenosyl-L-homocysteine + 5-Methoxy-2-methyl-3-(all-trans-polyprenyl)benzene-1,4-diol (R09737, EC 2.1.1.201). Catalysed by demethylmenaquinone methyltransferase / 2-methoxy-6-polyprenyl-1,4-benzoquinol methylase: PUV54_06855.
(8) 5-Methoxy-2-methyl-3-(all-trans-polyprenyl)benzene-1,4-diol <=> 3-Demethylubiquinol. 5-Methoxy-2-methyl-3-(all-trans-polyprenyl)benzene-1,4-diol + Reduced acceptor + Oxygen <=> 3-Demethylubiquinol + Acceptor + H2O (R12067, EC 1.14.99.60). Catalysed by 3-demethoxyubiquinol 3-hydroxylase: PUV54_06360.
(9) 3-Demethylubiquinol <=> Ubiquinol. S-Adenosyl-L-methionine + 3-Demethylubiquinol <=> S-Adenosyl-L-homocysteine + Ubiquinol (R12657, EC 2.1.1.64). Catalysed by 2-polyprenyl-6-hydroxyphenyl methylase / 3-demethylubiquinone-9 3-methyltransferase: ubiG.

## Reaction sequence 14 (genes listed for only part of it)
(1) L-Glutamate <=> L-Glutamyl-tRNA(Glu). tRNA(Glu) + L-Glutamate + ATP <=> L-Glutamyl-tRNA(Glu) + Diphosphate + AMP (R05578, EC 6.1.1.17). Catalysed by glutamyl-tRNA synthetase: gltX (PUV54_02765), gltX (PUV54_14170).
(2) L-Glutamyl-tRNA(Glu) <=> (S)-4-Amino-5-oxopentanoate. Reaction R04109. No gene is listed for this step.
(3) (S)-4-Amino-5-oxopentanoate <=> 5-Aminolevulinate. Reaction R02272. No gene is listed for this step.
(4) 5-Aminolevulinate <=> Porphobilinogen. 2 5-Aminolevulinate <=> Porphobilinogen + 2 H2O (R00036, EC 4.2.1.24). Catalysed by porphobilinogen synthase: hemB (PUV54_00280).
(5) Porphobilinogen <=> Hydroxymethylbilane. 4 Porphobilinogen + H2O <=> Hydroxymethylbilane + 4 Ammonia (R00084, EC 2.5.1.61). Catalysed by hydroxymethylbilane synthase: hemC (PUV54_06975).
(6) Hydroxymethylbilane <=> Uroporphyrinogen III. Hydroxymethylbilane <=> Uroporphyrinogen III + H2O (R03165, EC 4.2.1.75). Catalysed by uroporphyrinogen-III synthase: PUV54_06980.
(7) Uroporphyrinogen III <=> Coproporphyrinogen III. Uroporphyrinogen III <=> Coproporphyrinogen III + 4 CO2 (R03197, EC 4.1.1.37). Catalysed by uroporphyrinogen decarboxylase: hemE (PUV54_06045).
(8) Coproporphyrinogen III <=> Protoporphyrinogen IX. Coproporphyrinogen III + Oxygen <=> Protoporphyrinogen IX + 2 CO2 + 2 H2O (R03220, EC 1.3.3.3). Catalysed by coproporphyrinogen III oxidase: hemF (PUV54_14875).
(9) Protoporphyrinogen IX => Protoporphyrin. Protoporphyrinogen IX + 3 Acceptor <=> Protoporphyrin + 3 Reduced acceptor (R12605, EC 1.3.99.-). Catalysed by protoporphyrinogen IX oxidase: hemJ (PUV54_06050).
(10) Protoporphyrin <=> Heme. Protoporphyrin + Fe2+ <=> Heme + 2 H+ (R00310, EC 4.98.1.1). Catalysed by protoporphyrin/coproporphyrin ferrochelatase: hemH (PUV54_05695).

## Reaction sequence 15 (genes listed for only part of it)
(1) L-Glutamyl-tRNA(Glu) <=> (S)-4-Amino-5-oxopentanoate. Reaction R04109. No gene is listed for this step.
(2) (S)-4-Amino-5-oxopentanoate <=> 5-Aminolevulinate. Reaction R02272. No gene is listed for this step.
(3) 5-Aminolevulinate <=> Porphobilinogen. Reaction R00036 (hemB), as in step 4 of reaction sequence 14.
(4) Porphobilinogen <=> Hydroxymethylbilane. Reaction R00084 (hemC), as in step 5 of reaction sequence 14.
(5) Hydroxymethylbilane <=> Uroporphyrinogen III. Reaction R03165 (PUV54_06980), as in step 6 of reaction sequence 14.
(6) Uroporphyrinogen III <=> Precorrin 2. 2 S-Adenosyl-L-methionine + Uroporphyrinogen III <=> 2 S-Adenosyl-L-homocysteine + Precorrin 2 (R03194, EC 2.1.1.107). Catalysed by uroporphyrin-III C-methyltransferase / precorrin-2 dehydrogenase / sirohydrochlorin ferrochelatase: cysG (PUV54_08180).
(7) Precorrin 2 <=> Sirohydrochlorin. Precorrin 2 + NAD+ <=> Sirohydrochlorin + NADH + H+ (R03947, EC 1.3.1.76). Catalysed by uroporphyrin-III C-methyltransferase / precorrin-2 dehydrogenase / sirohydrochlorin ferrochelatase: cysG.
(8) Sirohydrochlorin <=> Siroheme. Siroheme + 2 H+ <=> Fe2+ + Sirohydrochlorin (R02864, EC 4.99.1.4). Catalysed by uroporphyrin-III C-methyltransferase / precorrin-2 dehydrogenase / sirohydrochlorin ferrochelatase: cysG.

## Reaction sequence 16 (genes listed for only part of it)
(1) L-Aspartate <=> 4-Phospho-L-aspartate. Reaction R00480 (PUV54_09910, PUV54_11095), as in step 1 of reaction sequence 12.
(2) 4-Phospho-L-aspartate <=> L-Aspartate 4-semialdehyde. Reaction R02291 (PUV54_04465), as in step 2 of reaction sequence 12.
(3) L-Aspartate 4-semialdehyde <=> L-Homoserine. L-Homoserine + NAD+ <=> L-Aspartate 4-semialdehyde + NADH + H+ (R01773, EC 1.1.1.3). Catalysed by homoserine dehydrogenase: PUV54_12885. Alternatively: L-Homoserine + NADP+ <=> L-Aspartate 4-semialdehyde + NADPH + H+ (R01775, EC 1.1.1.3). Catalysed by homoserine dehydrogenase: PUV54_12885.
(4) L-Homoserine <=> O-Phospho-L-homoserine. Reaction R01771. No gene is listed for this step.
(5) O-Phospho-L-homoserine <=> L-Threonine. O-Phospho-L-homoserine + H2O <=> L-Threonine + Orthophosphate (R01466, EC 4.2.3.1). Catalysed by threonine synthase: PUV54_02060, PUV54_14705, thrC (PUV54_15820).

## Reaction sequence 17 (genes listed for only part of it)
(1) Ammonia <=> L-Glutamine. ATP + L-Glutamate + Ammonia <=> ADP + Orthophosphate + L-Glutamine (R00253, EC 6.3.1.2). Catalysed by glutamine synthetase: glnA (PUV54_10690).
(2) L-Glutamine <=> Carbamoyl phosphate. 2 ATP + L-Glutamine + HCO3- + H2O <=> 2 ADP + Orthophosphate + L-Glutamate + Carbamoyl phosphate (R00575, EC 6.3.5.5). Catalysed by carbamoyl-phosphate synthase large subunit: carB (PUV54_12370); carbamoyl-phosphate synthase small subunit: carA (PUV54_12410).
(3) Carbamoyl phosphate <=> L-Citrulline. Reaction R01398. No gene is listed for this step.
(4) L-Citrulline <=> N-(L-Arginino)succinate. ATP + L-Citrulline + L-Aspartate <=> AMP + Diphosphate + N-(L-Arginino)succinate (R01954, EC 6.3.4.5). Catalysed by argininosuccinate synthase: PUV54_06935.
(5) N-(L-Arginino)succinate <=> L-Arginine. N-(L-Arginino)succinate <=> Fumarate + L-Arginine (R01086, EC 4.3.2.1). Catalysed by argininosuccinate lyase: argH (PUV54_07635).
(6) L-Arginine <=> CO2 + Ammonia. Reaction R13308. No gene is listed for this step.

## Reaction sequence 18
(1) Dimethylallyl diphosphate + Isopentenyl diphosphate <=> Geranyl diphosphate. Dimethylallyl diphosphate + Isopentenyl diphosphate <=> Diphosphate + Geranyl diphosphate (R01658, EC 2.5.1.1). Catalysed by farnesyl diphosphate synthase: PUV54_13215; geranylgeranyl diphosphate synthase, type II: PUV54_16170.
(2) Geranyl diphosphate + Isopentenyl diphosphate <=> trans,trans-Farnesyl diphosphate. Geranyl diphosphate + Isopentenyl diphosphate <=> Diphosphate + trans,trans-Farnesyl diphosphate (R02003, EC 2.5.1.10). Catalysed by farnesyl diphosphate synthase: PUV54_13215; geranylgeranyl diphosphate synthase, type II: PUV54_16170.
(3) trans,trans-Farnesyl diphosphate + Isopentenyl diphosphate <=> Geranylgeranyl diphosphate. trans,trans-Farnesyl diphosphate + Isopentenyl diphosphate <=> Diphosphate + Geranylgeranyl diphosphate (R02061, EC 2.5.1.29). Catalysed by geranylgeranyl diphosphate synthase, type II: PUV54_16170.

## Reaction sequence 19 (genes listed for only part of it)
(1) Chorismate <=> Prephenate. Reaction R01715. No gene is listed for this step.
(2) Prephenate <=> Phenylpyruvate. Prephenate <=> Phenylpyruvate + H2O + CO2 (R01373, EC 4.2.1.51). Catalysed by prephenate dehydratase: PUV54_06455.
(3) Phenylpyruvate <=> L-Phenylalanine. L-Phenylalanine + 2-Oxoglutarate <=> Phenylpyruvate + L-Glutamate (R00694, EC 2.6.1.1, 2.6.1.57, 2.6.1.9). Catalysed by aspartate aminotransferase: PUV54_11500; histidinol-phosphate aminotransferase: PUV54_03835, hisC; aromatic-amino-acid transaminase: PUV54_09415.

## Reaction sequence 20 (genes listed for only part of it)
(1) Chorismate <=> Prephenate. Reaction R01715. No gene is listed for this step.
(2) Prephenate <=> L-Arogenate. Oxaloacetate + L-Arogenate <=> L-Aspartate + Prephenate (R01731, EC 2.6.1.57). Catalysed by aromatic-amino-acid transaminase: PUV54_09415.
(3) L-Arogenate <=> L-Tyrosine. L-Arogenate + NAD+ <=> L-Tyrosine + CO2 + NADH + H+ (R00732, EC 1.3.1.43). Catalysed by cyclohexadieny/prephenate dehydrogenase: PUV54_08070.

## Reaction sequence 21 (genes listed for only part of it)
(1) Lycopene <=> delta-Carotene. Reaction R06963. No gene is listed for this step.
(2) delta-Carotene <=> alpha-Carotene (R06962, EC 5.5.1.19). Catalysed by lycopene beta-cyclase: crtY.
(3) alpha-Carotene <=> Zeinoxanthin. alpha-Carotene + 2 Reduced ferredoxin + H+ + Oxygen <=> Zeinoxanthin + 2 Oxidized ferredoxin + H2O (R07530, EC 1.14.15.24). Catalysed by beta-carotene 3-hydroxylase: PUV54_16175.
(4) Zeinoxanthin <=> Lutein. Reaction R07531. No gene is listed for this step.

## Further reactions
* Acetyl-CoA <=> Acetoacetyl-CoA. 2 Acetyl-CoA <=> CoA + Acetoacetyl-CoA (R00238, EC 2.3.1.9). Catalysed by acetyl-CoA C-acetyltransferase: PUV54_03845, PUV54_05085, PUV54_13275, PUV54_15400.
* trans-Anhydromevalonate 5-phosphate <=> Isopentenyl phosphate. trans-Anhydromevalonate 5-phosphate <=> Isopentenyl phosphate + CO2 (R12895, EC 4.1.1.126). Catalysed by flavin prenyltransferase: PUV54_15900.
* (5S,6S)-6-Amino-5-hydroxycyclohexa-1,3-diene-1-carboxylate <=> (1R,6S)-6-Amino-5-oxocyclohex-2-ene-1-carboxylate (R09707, EC 5.3.3.17). Catalysed by trans-2,3-dihydro-3-hydroxyanthranilate isomerase: PUV54_04095.
* 2-Phosphoglycolate <=> Glycolate. 2-Phosphoglycolate + H2O <=> Glycolate + Orthophosphate (R01334, EC 3.1.3.18). Catalysed by phosphoglycolate phosphatase: PUV54_08675.
* Glycine <=> L-Serine. 5,10-Methylenetetrahydrofolate + Glycine + H2O <=> Tetrahydrofolate + L-Serine (R00945, EC 2.1.2.1). Catalysed by glycine hydroxymethyltransferase: PUV54_11830.
* Hydroxypyruvate <=> D-Glycerate. D-Glycerate + NAD+ <=> Hydroxypyruvate + NADH + H+ (R01388, EC 1.1.1.26). Catalysed by glyoxylate reductase: PUV54_05415.
* Glycine <=> Ammonia. Glycine + Tetrahydrofolate + NAD+ <=> 5,10-Methylenetetrahydrofolate + Ammonia + CO2 + NADH + H+ (R01221, EC 1.4.1.27). Catalysed by glycine cleavage system P protein (glycine dehydrogenase) subunit 1: gcvPA (PUV54_03750); glycine cleavage system P protein (glycine dehydrogenase) subunit 2: gcvPB (PUV54_03740); dihydrolipoyl dehydrogenase: lpdA (PUV54_04400), lpdA (PUV54_10610), lpdA (PUV54_14255); glycine cleavage system T protein (aminomethyltransferase): PUV54_02870, gcvT (PUV54_03765); glycine cleavage system H protein: gcvH (PUV54_03760).
* Riboflavin <=> FMN. ATP + Riboflavin <=> ADP + FMN (R00549, EC 2.7.1.26). Catalysed by riboflavin kinase / FMN adenylyltransferase: PUV54_05025.
* FMN <=> FAD. ATP + FMN <=> Diphosphate + FAD (R00161, EC 2.7.7.2). Catalysed by riboflavin kinase / FMN adenylyltransferase: PUV54_05025.
* Demethylmenaquinol <=> Menaquinol. Demethylmenaquinol + S-Adenosyl-L-methionine <=> Menaquinol + S-Adenosyl-L-homocysteine (R09736, EC 2.1.1.163). Catalysed by demethylmenaquinone methyltransferase / 2-methoxy-6-polyprenyl-1,4-benzoquinol methylase: PUV54_06855.
* 3,4-Dihydroxy-L-phenylalanine <=> 4,5-seco-Dopa. 3,4-Dihydroxy-L-phenylalanine + Oxygen <=> 4,5-seco-Dopa (R08836, EC 1.13.11.-). Catalysed by 4,5-DOPA dioxygenase extradiol: ygiD (PUV54_01855).
* D-Fructose 6-phosphate <=> D-Mannose 6-phosphate. D-Mannose 6-phosphate <=> D-Fructose 6-phosphate (R00772, EC 5.3.1.8). Catalysed by mannose-1-phosphate guanylyltransferase / mannose-6-phosphate isomerase: PUV54_10830.
* D-Mannose 6-phosphate <=> D-Mannose 1-phosphate (R01818, EC 5.4.2.8). Catalysed by phosphomannomutase / phosphoglucomutase: PUV54_12190.
* D-Mannose 1-phosphate <=> GDP-mannose. GTP + D-Mannose 1-phosphate <=> Diphosphate + GDP-mannose (R00885, EC 2.7.7.13). Catalysed by mannose-1-phosphate guanylyltransferase / mannose-6-phosphate isomerase: PUV54_10830.
* Glycine <=> 5-Aminolevulinate. Succinyl-CoA + Glycine <=> 5-Aminolevulinate + CoA + CO2 (R00830, EC 2.3.1.37). Catalysed by 5-aminolevulinate synthase: hemA (PUV54_00270).
* Anthranilate <=> Anthraniloyl-CoA. ATP + Anthranilate + CoA <=> AMP + Diphosphate + Anthraniloyl-CoA (R00982, EC 6.2.1.32). Catalysed by 2-aminobenzoate-CoA ligase: PUV54_11975.
* Anthraniloyl-CoA <=> 2-Methylquinolin-4-ol. Anthraniloyl-CoA + 2 Malonyl-CoA <=> 2-Methylquinolin-4-ol + 3 CO2 + 3 CoA (R12049, EC 2.3.1.-). Catalysed by acyl carrier protein: PUV54_12330.
* Indoleglycerol phosphate <=> Indole. Indoleglycerol phosphate <=> Indole + D-Glyceraldehyde 3-phosphate (R02340, EC 4.2.1.20). Catalysed by tryptophan synthase alpha chain: trpA; tryptophan synthase beta chain: trpB.
* L-Methionine <=> S-Adenosyl-L-methionine. Orthophosphate + Diphosphate + S-Adenosyl-L-methionine <=> ATP + L-Methionine + H2O (R00177, EC 2.5.1.6). Catalysed by S-adenosylmethionine synthetase: metK (PUV54_05575).
* L-4-Hydroxyphenylglycine + L-Arginine + L-Serine <=> Nocardicin G. 5 ATP + 3 L-4-Hydroxyphenylglycine + L-Arginine + L-Serine + H2O <=> 5 AMP + 5 Diphosphate + Nocardicin G + L-4-Hydroxyphenylglycyl-L-arginine (R10880). Catalysed by MbtH protein: PUV54_01650.
* Canthaxanthin <=> Phoenicoxanthin. Canthaxanthin + 2 Reduced ferredoxin + H+ + Oxygen <=> Phoenicoxanthin + 2 Oxidized ferredoxin + H2O (R07568, EC 1.14.15.24). Catalysed by beta-carotene 3-hydroxylase: PUV54_16175.
* Phoenicoxanthin <=> Astaxanthin. Phoenicoxanthin + 2 Reduced ferredoxin + H+ + Oxygen <=> Astaxanthin + 2 Oxidized ferredoxin + H2O (R07572, EC 1.14.15.24). Catalysed by beta-carotene 3-hydroxylase: PUV54_16175.
* L-Arogenate <=> L-Phenylalanine. L-Arogenate <=> L-Phenylalanine + H2O + CO2 (R00691, EC 4.2.1.51). Catalysed by prephenate dehydratase: PUV54_06455.
* L-Glutamate + L-Cysteine => gamma-L-Glutamyl-L-cysteine. ATP + L-Glutamate + L-Cysteine <=> ADP + Orthophosphate + gamma-L-Glutamyl-L-cysteine (R00894, EC 6.3.2.2). Catalysed by glutamate---cysteine ligase: PUV54_04765.
* trans,trans-Farnesyl diphosphate <=> di-trans,poly-cis-Undecaprenyl diphosphate. trans,trans-Farnesyl diphosphate + 8 Isopentenyl diphosphate <=> di-trans,poly-cis-Undecaprenyl diphosphate + 8 Diphosphate (R06447, EC 2.5.1.31). Catalysed by undecaprenyl diphosphate synthase: PUV54_13840.
* trans,trans-Farnesyl diphosphate <=> all-trans-Octaprenyl diphosphate. trans,trans-Farnesyl diphosphate + 5 Isopentenyl diphosphate <=> all-trans-Octaprenyl diphosphate + 5 Diphosphate (R09248, EC 2.5.1.90). Catalysed by octaprenyl-diphosphate synthase: PUV54_08380.
* Acyl-carrier protein + Malonyl-CoA <=> Malonyl-[acyl-carrier protein]. Malonyl-CoA + Acyl-carrier protein <=> CoA + Malonyl-[acyl-carrier protein] (R01626, EC 2.3.1.39). Catalysed by [acyl-carrier-protein] S-malonyltransferase: fabD (PUV54_12320).

The pathway described above: Biosynthesis of secondary metabolites - Hyphococcus flavus
KEGG pathway hfl01110
Class: Pathway map
